Path2Models BMID000000140811: Tyrosine metabolism
Organism: Ehrlichia ruminantium (strain Welgevonden)
5 reactions and 3 genes.
The model assigns no subsystems; reactions are grouped by the KEGG pathway of their KEGG reaction, so a group may be only a fragment of its pathway. Arrows are two-way because the pipeline did not curate directions.

reaction | equation | compartment | EC | gene rule | PMID
L-tyrosine:2-oxoglutarate aminotransferase | 2-oxoglutarate + L-tyrosine zwitterion <-> 3-(4-hydroxyphenyl)pyruvate + L-glutamate | intracellular | 2.6.1.1, 2.6.1.5, 2.6.1.57, 2.6.1.9 | ERUM_RS01900 [Erum3490] | -
L-Tyrosine:oxygen oxidoreductase (deaminating) | H(+) + H2O + dioxygen + L-tyrosine zwitterion <-> H(+) + NH4(+) + 3-(4-hydroxyphenyl)pyruvate + hydrogen peroxide | intracellular | 1.4.3.2 | ERUM_RS01900 [Erum3490] | -
L-tyrosine:pyruvate aminotransferase | pyruvate + L-tyrosine zwitterion <-> 3-(4-hydroxyphenyl)pyruvate + L-alanine zwitterion | intracellular | 2.6.1.58 | ERUM_RS01900 [Erum3490] | -
R04777 | H(+) + CoA + p-Hydroxyphenylacetylglycine <-> glycine + 4-Hydroxyphenylacetyl-CoA | intracellular | 2.3.1.- | ERUM_RS01090 [Erum1970] | -
R03943 | H(+) + S-adenosyl-L-homocysteine + Hordenine <-> S-adenosyl-L-methionine + N-methyltyraminium | intracellular | 2.1.1.- | ERUM_RS01830 [Erum3370] | -